SRR9221974.asm1 (Gibbons-Lab/2021_microbiome_course_data): Cofactor and Prosthetic Group Biosynthesis
Organism: an organism or community that the file does not name
102 reactions and 89 genes.
The model file names no subsystems; reactions are grouped by the subsystem or pathway that their identifiers have in BiGG, VMH, KEGG or MetaCyc, so a group may be only a fragment of its pathway.

- 4-aminobenzoyl-glutamate + H2O <-> 4-Aminobenzoate + L-Glutamate in the cytosol. P-aminobenzoyl-glutamate hydrolase, encoded by k79_35_207 and k79_83_142.
- 4-Aminobenzoate + 6-hydroxymethyl-dihydropterin pyrophosphate -> Dihydropteroate + Diphosphate in the cytosol. Dihydropteroate synthase (EC 2.5.1.15), encoded by k79_101_55.
- ATP + Dihydropteroate + L-Glutamate -> ADP + 7,8-Dihydrofolate + H+ + Phosphate in the cytosol. Dihydrofolate synthase (EC 6.3.2.12, 6.3.2.17), encoded by k79_123_42.
- 7,8-Dihydrofolate + H+ + NADPH <-> NADP+ + 5,6,7,8-Tetrahydrofolate in the cytosol. Dihydrofolate reductase (EC 1.5.1.3), encoded by k79_101_55 or k79_35_226 or k79_45_38 or k79_99_53 or k79_99_54.
- ATP + L-Glutamate + TRNA (Glu) -> AMP + L-Glutamyl-tRNA(Glu) + Diphosphate in the cytosol. Glutamyl-tRNA synthetase (EC 6.1.1.17, 6.1.1.24), encoded by k79_116_9 or k79_35_10.
- L-Glutamyl-tRNA(Glu) + H+ + NADPH -> L-Glutamate 1-semialdehyde + NADP+ + TRNA (Glu) in the cytosol. Glutamyl-tRNA reductase (EC 1.2.1.70), encoded by k79_84_1.
- L-Glutamate 1-semialdehyde <-> 5-Amino-4-oxopentanoate in the cytosol. Glutamate-1-semialdehyde aminotransferase (EC 5.4.3.8), encoded by k79_84_2.
- 2 5-Amino-4-oxopentanoate -> 2 H2O + H+ + Porphobilinogen in the cytosol. Porphobilinogen synthase (EC 4.2.1.24), encoded by k79_84_6.
- H2O + 4 Porphobilinogen -> Hydroxymethylbilane + 4 Ammonium in the cytosol. Hydroxymethylbilane synthase (EC 2.5.1.61, 4.3.1.8), encoded by k79_84_4.
- Hydroxymethylbilane -> H2O + Uroporphyrinogen III in the cytosol. Uroporphyrinogen-III synthase (EC 4.2.1.75), encoded by k79_84_5.
- 2 S-Adenosyl-L-methionine + Uroporphyrinogen III -> 2 S-Adenosyl-L-homocysteine + Dihydrosirohydrochlorin + H+ in the cytosol. Uroporphyrinogen methyltransferase (EC 2.1.1.107), encoded by k79_84_5 or (k79_84_5 and k79_84_7).
- Dihydrosirohydrochlorin + NAD+ -> H+ + NADH + Sirohydrochlorin in the cytosol. Sirohydrochlorin dehydrogenase (NAD) (EC 1.3.1.76), encoded by k79_84_5 or k79_84_7 or (k79_84_5 and k79_84_7).
- Fe2+ + Sirohydrochlorin -> 3 H+ + Siroheme in the cytosol. Sirohydrochlorin ferrochelatase (EC 4.99.1.4), encoded by k79_84_5 or k79_84_7 or (k79_84_5 and k79_84_7).
- 4 H+ + Uroporphyrinogen III -> 4 CO2 + Coproporphyrinogen III in the cytosol. Uroporphyrinogen decarboxylase (uroporphyrinogen III) (EC 4.1.1.37), no gene assigned.
- Coproporphyrinogen III + 2 H+ + O2 -> 2 CO2 + 2 H2O + Protoporphyrinogen IX in the cytosol. Coproporphyrinogen oxidase (O2 required) (EC 1.3.3.3), encoded by k79_79_45 or k79_83_117.
- 2 S-Adenosyl-L-methionine + Coproporphyrinogen III -> 2 CO2 + 2 5'-Deoxyadenosine + 2 L-Methionine + Protoporphyrinogen IX in the cytosol. Oxygen Independent coproporphyrinogen-III oxidase (EC 1.3.98.3, 1.3.99.22), encoded by k79_79_45 or k79_83_117.
- 5'-Deoxyadenosine + H2O -> 5'-deoxyribose + Adenine in the cytosol. 5'-deoxyadenosine nuclosidase, encoded by k79_79_13.
- Glyceraldehyde 3-phosphate + L-Glutamine + D-Ribulose 5-phosphate <-> L-Glutamate + 3 H2O + H+ + Phosphate + Pyridoxal 5'-phosphate in the cytosol. Pyridoxal 5-phosphate synthase (EC 4.3.3.6), encoded by k79_116_52 or (k79_116_52 and k79_116_53).
- D-Alanine + Pyridoxal 5'-phosphate -> Pyridoxamine 5'-phosphate + Pyruvate in the cytosol. D-alanine transaminase, encoded by k79_55_13.
- H2O + Pyridoxamine 5'-phosphate -> Phosphate + Pyridoxamine in the cytosol. Hypothetical enyme (EC 3.1.3.74), no gene assigned.
- Glyceraldehyde 3-phosphate + H+ + Pyruvate -> CO2 + 1-deoxy-D-xylulose 5-phosphate in the cytosol. 1-deoxy-D-xylulose 5-phosphate synthase (EC 2.2.1.7), encoded by k79_15_92 or k79_45_11.
- 1-deoxy-D-xylulose 5-phosphate + H+ + NADPH -> 2-C-methyl-D-erythritol 4-phosphate + NADP+ in the cytosol. 1-deoxy-D-xylulose reductoisomerase (EC 1.1.1.267), encoded by k79_128_51.
- 2-C-methyl-D-erythritol 4-phosphate + CTP + H+ -> 4-(cytidine 5'-diphospho)-2-C-methyl-D-erythritol + Diphosphate in the cytosol. 2-C-methyl-D-erythritol 4-phosphate cytidylyltransferase (EC 2.7.7.60), encoded by k79_35_3 or k79_35_8.
- 4-(cytidine 5'-diphospho)-2-C-methyl-D-erythritol + ATP -> 2-phospho-4-(cytidine 5'-diphospho)-2-C-methyl-D-erythritol + ADP + H+ in the cytosol. 4-(cytidine 5'-diphospho)-2-C-methyl-D-erythritol kinase (EC 2.7.1.148), encoded by k79_47_56.
- 2-phospho-4-(cytidine 5'-diphospho)-2-C-methyl-D-erythritol -> 2-C-methyl-D-erythritol 2,4-cyclodiphosphate + CMP in the cytosol. 2-C-methyl-D-erythritol 2,4-cyclodiphosphate synthase (EC 4.6.1.12), encoded by k79_35_8.
- 2-C-methyl-D-erythritol 2,4-cyclodiphosphate + NADH -> 1-hydroxy-2-methyl-2-(E)-butenyl 4-diphosphate + H2O + NAD+ in the cytosol. 2C-methyl-D-erythritol 2,4 cyclodiphosphate dehydratase, encoded by k79_84_90.
- 1-hydroxy-2-methyl-2-(E)-butenyl 4-diphosphate + H+ + NADH -> Dimethylallyl diphosphate + H2O + NAD+ in the cytosol. 1-hydroxy-2-methyl-2-(E)-butenyl 4-diphosphate reductase (dmpp) (EC 1.17.1.2), encoded by k79_84_84 or k79_99_29.
- Dimethylallyl diphosphate + Isopentenyl diphosphate -> Geranyl diphosphate + Diphosphate in the cytosol. Dimethylallyltranstransferase (EC 2.5.1.1), encoded by k79_123_77 or k79_15_91.
- Geranyl diphosphate + Isopentenyl diphosphate -> Farnesyl diphosphate + Diphosphate in the cytosol. Geranyltranstransferase (EC 2.5.1.10), encoded by k79_123_77 or k79_128_53 or k79_15_91.
- Farnesyl diphosphate + 5 Isopentenyl diphosphate -> All-trans-Octaprenyl diphosphate + 5 Diphosphate in the cytosol. Octaprenyl pyrophosphate synthase (EC 2.5.1.90), encoded by k79_123_77.
- 1,4-Dihydroxy-2-naphthoate + H+ + All-trans-Octaprenyl diphosphate -> 2-Demethylmenaquinol 8 + CO2 + Diphosphate in the cytosol. 1,4-dihydroxy-2-naphthoate octaprenyltransferase (EC 2.5.1.74), encoded by k79_45_55 and k79_45_56.
- 2-Demethylmenaquinol 8 + S-Adenosyl-L-methionine -> S-Adenosyl-L-homocysteine + H+ + Menaquinol 8 in the cytosol. S-adenosylmethione:2-demthylmenaquinole methyltransferase (menaquinone 8) (EC 2.1.1.163), no gene assigned.
- 4-Hydroxybenzoate + All-trans-Octaprenyl diphosphate -> 3-Octaprenyl-4-hydroxybenzoate + Diphosphate in the cytosol. Hydroxybenzoate octaprenyltransferase (EC 2.5.1.39), no gene assigned.
- 3-Octaprenyl-4-hydroxybenzoate + H+ -> 2-Octaprenylphenol + CO2 in the cytosol. Octaprenyl-hydroxybenzoate decarboxylase (EC 4.1.1.98), encoded by k79_45_54 or k79_45_56 or (k79_45_54 and k79_45_56).
- 2-Octaprenylphenol + 0.5 O2 -> 2-Octaprenyl-6-hydroxyphenol in the cytosol. 2-Octaprenylphenol hydroxylase, no gene assigned.
- Farnesyl diphosphate + 8 Isopentenyl diphosphate + H+ -> 8 Diphosphate + Undecaprenyl diphosphate in the cytosol. Undecaprenyl diphosphate synthase (EC 2.5.1.31), encoded by k79_128_53 or (k79_123_77 and k79_128_53).
- 1-hydroxy-2-methyl-2-(E)-butenyl 4-diphosphate + H+ + NADH -> H2O + Isopentenyl diphosphate + NAD+ in the cytosol. 1-hydroxy-2-methyl-2-(E)-butenyl 4-diphosphate reductase (ipdp) (EC 1.17.1.2), encoded by k79_84_84 or k79_99_29.
- ATP + L-Cysteine + 1-deoxy-D-xylulose 5-phosphate + L-Tyrosine -> 4-Hydroxy-benzyl alcohol + 4-Methyl-5-(2-phosphoethyl)-thiazole + L-Alanine + AMP + CO2 + H2O + H+ + Diphosphate in the cytosol. Thiazole phosphate synthesis, encoded by k79_65_30 or k79_83_33 or k79_83_34.
- 2-Methyl-4-amino-5-hydroxymethylpyrimidine diphosphate + 4-Methyl-5-(2-phosphoethyl)-thiazole + H+ -> Diphosphate + Thiamin monophosphate in the cytosol. Thiamine-phosphate diphosphorylase (EC 2.5.1.3), encoded by k79_124_23 or k79_124_24.
- ATP + Thiamin monophosphate -> ADP + Thiamine diphosphate in the cytosol. Thiamine-phosphate kinase (EC 2.7.4.16), no gene assigned.
- H2O + Thiamine diphosphate -> H+ + Phosphate + Thiamin monophosphate in the cytosol. Thiamin pyrophosphatase (EC 3.6.1.-, 3.6.1.15), encoded by k79_83_12.
- L-Alanine + Pyridoxal 5'-phosphate -> Pyridoxamine 5'-phosphate + Pyruvate in the cytosol. Alanine transaminase, encoded by k79_55_13.
- H2O + Pyridoxal 5'-phosphate -> Phosphate + Pyridoxal in the cytosol. Pyridoxal 5-phosphate phosphatase (EC 3.1.3.74), encoded by k79_129_44 or k79_47_39.
- 4-amino-4-deoxychorismate -> 4-Aminobenzoate + H+ + Pyruvate in the cytosol. 4-aminobenzoate synthase (EC 4.1.3.38), encoded by k79_79_19.
- Adenosyl cobinamide + ATP -> Adenosyl cobinamide phosphate + ADP + H+ in the cytosol. Adenosyl cobinamide kinase (EC 2.7.1.156), encoded by k79_77_55.
- 5-Amino-6-(5'-phosphoribosylamino)uracil + H+ + NADPH -> 5-Amino-6-(5'-phosphoribitylamino)uracil + NADP+ in the cytosol. 5-amino-6-(5-phosphoribosylamino)uracil reductase (EC 1.1.1.193), encoded by k79_23_8.
- 5-Amino-6-(5'-phosphoribitylamino)uracil + H2O -> 4-(1-D-Ribitylamino)-5-aminouracil + Phosphate in the cytosol. Pyrimidine phosphatase (EC 3.1.3.-, 3.1.3.104), encoded by k79_114_53.
- D-Ribulose 5-phosphate -> 3,4-dihydroxy-2-butanone 4-phosphate + Formate in the cytosol. 3,4-Dihydroxy-2-butanone-4-phosphate synthase (EC 4.1.99.12), no gene assigned.
- Dihydromonapterin + H+ + NADPH -> NADP+ + Tetrahydromonapterin in the cytosol. Dihydromonapterin reductase, encoded by k79_45_38.
- D-Erythrose 4-phosphate + H2O + NAD+ <-> 4-Phospho-D-erythronate + 2 H+ + NADH in the cytosol. Erythrose 4-phosphate dehydrogenase (EC 1.2.1.72), encoded by k79_35_85.
- 4-Phospho-D-erythronate + NAD+ <-> H+ + NADH + 2-Oxo-3-hydroxy-4-phosphobutanoate in the cytosol. Erythronate 4-phosphate (4per) dehydrogenase (EC 1.1.1.290), encoded by k79_34_10.
- Fe2+ + Protoporphyrin -> 2 H+ + Protoheme in the cytosol. Ferrochelatase (EC 4.99.1.1), no gene assigned.
- ATP + GDP -> AMP + H+ + Guanosine 3',5'-bis(diphosphate) in the cytosol. GDP diphosphokinase (EC 2.7.6.5), encoded by k79_114_68 or k79_99_91.
- H2O + Guanosine 3',5'-bis(diphosphate) -> GDP + Diphosphate in the cytosol. Guanosine-3',5'-bis(diphosphate) 3'-diphosphatase (EC 3.1.7.2), encoded by k79_114_68 or k79_99_91.
- Oxidized glutathione + H+ + NADPH <-> 2 Reduced glutathione + NADP+ in the cytosol. Glutathione oxidoreductase (EC 1.8.1.7), encoded by k79_35_173 or k79_91_1.
- Reduced glutathione + H2O -> Cys Gly + L-Glutamate in the periplasm. Glutathione hydralase (periplasmic) (EC 3.4.19.13), no gene assigned.
- GTP + H2O -> 2-Amino-4-hydroxy-6-(erythro-1,2,3-trihydroxypropyl)dihydropteridine triphosphate + Formate + H+ in the cytosol. GTP cyclohydrolase I (EC 3.5.4.16), encoded by k79_15_61 or k79_83_97.
- 2-Amino-4-hydroxy-6-(erythro-1,2,3-trihydroxypropyl)dihydropteridine triphosphate + H2O -> Dihydroneopterin monophosphate + H+ + Diphosphate in the cytosol. Dihydroneopterin triphosphate pyrophosphatase (EC 3.6.1.67), encoded by k79_103_8 or k79_124_9 or k79_77_75 or k79_95_3.
- Dihydroneopterin monophosphate + H2O -> Dihydroneopterin + Phosphate in the cytosol. Dihydroneopterin monophosphate dephosphorylase (EC 3.6.1.-), encoded by k79_103_8 or k79_124_9 or k79_54_72 or k79_95_3.
- Dihydroneopterin <-> 6-hydroxymethyl dihydropterin + Glycolaldehyde in the cytosol. Dihydroneopterin aldolase reversible (EC 4.1.2.25), no gene assigned.
- 6-hydroxymethyl dihydropterin + ATP -> 6-hydroxymethyl-dihydropterin pyrophosphate + AMP + H+ in the cytosol. 6-hydroxymethyl-dihydropterin pyrophosphokinase (EC 2.7.6.3), encoded by k79_101_55 or k79_101_57.
- ATP + GTP -> AMP + Guanosine 3'-diphosphate 5'-triphosphate + H+ in the cytosol. GTP diphosphokinase (EC 2.7.6.5), encoded by k79_114_68 or k79_99_91.
- Guanosine 3'-diphosphate 5'-triphosphate + H2O -> GTP + Diphosphate in the cytosol. Guanosine 3'-diphosphate 5'-triphosphate 3'-diphosphatase (EC 3.1.7.2), encoded by k79_99_91.
- Guanosine 3'-diphosphate 5'-triphosphate + H2O -> H+ + Phosphate + Guanosine 3',5'-bis(diphosphate) in the cytosol. Guanosine-5'-triphosphate,3'-diphosphate diphosphatase (EC 3.6.1.11, 3.6.1.40), encoded by k79_129_33.
- 4-Methyl-5-(2-hydroxyethyl)-thiazole + ATP -> 4-Methyl-5-(2-phosphoethyl)-thiazole + ADP + H+ in the cytosol. Hydroxyethylthiazole kinase (EC 2.7.1.50), encoded by k79_124_24 or k79_124_25.
- 4-Amino-5-hydroxymethyl-2-methylpyrimidine + ATP -> 4-Amino-2-methyl-5-phosphomethylpyrimidine + ADP + H+ in the cytosol. Hydroxymethylpyrimidine kinase (ATP) (EC 2.7.1.49), encoded by k79_124_23.
- 4-Amino-2-methyl-5-phosphomethylpyrimidine + ATP -> 2-Methyl-4-amino-5-hydroxymethylpyrimidine diphosphate + ADP in the cytosol. Phosphomethylpyrimidine kinase (EC 2.7.4.7), encoded by k79_124_23 or k79_65_13.
- 2-Methyl-4-amino-5-hydroxymethylpyrimidine diphosphate + H2O -> 4-Amino-2-methyl-5-phosphomethylpyrimidine + H+ + Phosphate in the cytosol. 2-Methyl-4-amino-5-hydroxymethylpyrimidine diphosphatase, encoded by k79_129_44.
- Chorismate <-> Isochorismate in the cytosol. Isochorismate synthase (EC 5.4.4.2), no gene assigned.
- H2O + Isochorismate -> 2,3-Dihydro-2,3-dihydroxybenzoate + Pyruvate in the cytosol. Isochorismatase (EC 3.3.2.1), encoded by k79_79_54.
- 2,3-Dihydro-2,3-dihydroxybenzoate + NAD+ <-> 2,3-Dihydroxybenzoate + H+ + NADH in the cytosol. 2,3-dihydro-2,3-dihydroxybenzoate dehydrogenase (EC 1.3.1.28), encoded by k79_127_55 or k79_35_226.
- ATP + L-Threonine -> ADP + H+ + L-Threonine O-3-phosphate in the cytosol. L threonine kinase (EC 2.7.1.177), encoded by k79_54_4 or k79_77_51.
- H+ + L-Threonine O-3-phosphate -> D-1-Aminopropan-2-ol O-phosphate + CO2 in the cytosol. L threonine phosphate decarboxylase (EC 4.1.1.81), encoded by k79_77_60.
- H2O + NAD+ -> AMP + 2 H+ + NMN in the cytosol. NAD diphosphatase (EC 3.6.1.22, 3.6.1.9), encoded by k79_101_36 or k79_116_11 or k79_123_82.
- ATP + H+ + NMN -> NAD+ + Diphosphate in the cytosol. Nicotinamide-nucleotide adenylyltransferase (EC 2.7.7.1, 2.7.7.18), encoded by k79_79_12.
- H2O + NMN -> Ammonium + Nicotinate D-ribonucleotide in the cytosol. Nicotinamide-nucleotide amidase (EC 3.5.1.42), encoded by k79_35_86.
- ATP + NAD+ -> ADP + H+ + NADP+ in the cytosol. NAD kinase (EC 2.7.1.23), encoded by k79_114_69.
- H2O + NAD+ -> ADPribose + H+ + Nicotinamide in the cytosol. NAD nucleosidase (EC 3.2.2.5, 3.2.2.6, 3.5.1.-), no gene assigned.
- H2O + Nicotinamide -> Nicotinate + Ammonium in the cytosol. Nicotinamidase (EC 3.5.1.19), no gene assigned.
- ATP + H2O + Nicotinate + 5-Phospho-alpha-D-ribose 1-diphosphate -> ADP + Nicotinate D-ribonucleotide + Phosphate + Diphosphate in the cytosol. Nicotinic acid mononucleotide pyrophosphorylase (EC 6.3.4.21), encoded by k79_79_55.
- ATP + Deamino-NAD+ + Ammonium -> AMP + H+ + NAD+ + Diphosphate in the cytosol. NAD synthase (nh3) (EC 6.3.1.5, 6.3.5.1), encoded by k79_79_11.
- O-Succinylbenzoyl-CoA -> CoA + 1,4-Dihydroxy-2-naphthoate in the cytosol. Naphthoate synthase (EC 4.1.3.36), no gene assigned.
- Dihydroxyacetone phosphate + L-Glutamine + D-Ribulose 5-phosphate -> L-Glutamate + 3 H2O + H+ + Phosphate + Pyridoxal 5'-phosphate in the cytosol. PDBL_3, encoded by k79_116_52 and k79_116_53.
- Dihydroxyacetone phosphate + L-Glutamine + Alpha-D-Ribose 5-phosphate -> L-Glutamate + 3 H2O + H+ + Phosphate + Pyridoxal 5'-phosphate in the cytosol. PDBL_4, encoded by k79_116_52 and k79_116_53.
- 2 6,7-Dimethyl-8-(1-D-ribityl)lumazine -> 4-(1-D-Ribitylamino)-5-aminouracil + Riboflavin C17H20N4O6 in the cytosol. Riboflavin synthase (EC 2.5.1.9), no gene assigned.
- H+ + NADPH + Riboflavin C17H20N4O6 -> NADP+ + Reduced riboflavin in the cytosol. Flavin reductase (EC 1.5.1.30, 1.5.1.41), encoded by k79_35_132.
- ATP + Riboflavin C17H20N4O6 -> ADP + FMN C17H19N4O9P + H+ in the cytosol. Riboflavin kinase (EC 2.7.1.26), encoded by k79_79_43.
- ATP + FMN C17H19N4O9P + H+ -> FAD + Diphosphate in the cytosol. FMN adenylyltransferase (EC 2.7.7.2), encoded by k79_79_43.
- FMN C17H19N4O9P + H+ + NADH -> Reduced FMN + NAD+ in the cytosol. FMN reductase (EC 1.5.1.-, 1.5.1.36, 1.5.1.39, 1.5.1.41, 1.5.1.42), encoded by k79_83_153.
- FMN C17H19N4O9P + H+ + NADPH -> Reduced FMN + NADP+ in the cytosol. FMN reductase (EC 1.5.1.-, 1.5.1.38, 1.5.1.39), encoded by k79_23_17 or k79_35_132 or k79_83_153.
- 3-Methyl-2-oxobutanoate + H2O + 5,10-Methylenetetrahydrofolate -> 2-Dehydropantoate + 5,6,7,8-Tetrahydrofolate in the cytosol. 3-methyl-2-oxobutanoate hydroxymethyltransferase (EC 2.1.2.11), no gene assigned.
- 2-Dehydropantoate + H+ + NADPH -> NADP+ + (R)-Pantoate in the cytosol. 2-dehydropantoate 2-reductase (EC 1.1.1.169), no gene assigned.
- Beta-Alanine + ATP + (R)-Pantoate -> AMP + H+ + (R)-Pantothenate + Diphosphate in the cytosol. Pantothenate synthase (EC 6.3.2.1), encoded by k79_99_30.
- ATP + (R)-Pantothenate -> D-4'-Phosphopantothenate + ADP + H+ in the cytosol. Pantothenate kinase (EC 2.7.1.33), encoded by k79_76_11 or k79_79_15.
- D-4'-Phosphopantothenate + CTP + L-Cysteine -> N-((R)-4-Phosphopantothenoyl)-L-cysteine + CMP + H+ + Diphosphate in the cytosol. Phosphopantothenate-cysteine ligase (EC 6.3.2.5), encoded by k79_76_10.
- N-((R)-4-Phosphopantothenoyl)-L-cysteine + H+ -> CO2 + Pantetheine 4'-phosphate in the cytosol. Phosphopantothenoylcysteine decarboxylase (EC 4.1.1.36), encoded by k79_76_10.
- ATP + H+ + Pantetheine 4'-phosphate -> Dephospho-CoA + Diphosphate in the cytosol. Pantetheine-phosphate adenylyltransferase (EC 2.7.7.3), encoded by k79_54_77.
- ATP + Dephospho-CoA -> ADP + CoA + H+ in the cytosol. Dephospho-CoA kinase (EC 2.7.1.24), encoded by k79_123_57.
- Dihydroxyacetone phosphate + Iminoaspartate -> 2 H2O + Phosphate + Quinolinate in the cytosol. Quinolinate synthase (EC 2.5.1.72), no gene assigned.
- 2 H+ + 5-Phospho-alpha-D-ribose 1-diphosphate + Quinolinate -> CO2 + Nicotinate D-ribonucleotide + Diphosphate in the cytosol. Nicotinate-nucleotide diphosphorylase (carboxylating) (EC 2.4.2.19), no gene assigned.
- H2O + Pyridoxine 5'-phosphate -> Phosphate + Pyridoxine in the cytosol. Pyridoxine 5-phosphate phosphatase (EC 3.1.3.74), encoded by k79_47_39.
- ATP + Pyridoxine -> ADP + H+ + Pyridoxine 5'-phosphate in the cytosol. Pyridoxine kinase (EC 2.7.1.35), no gene assigned.